# Cardiolipin Biosynthesis CL(12:0/i-14:0/21:0/24:0) (SMP0193657)

Organism: Homo sapiens
Category: Metabolite Pathway / Metabolic

## Summary
Cardiolipin (CL) is an important component of the inner mitochondrial membrane where it constitutes about 20% of the total lipid composition. It is essential for the optimal function of numerous enzymes that are involved in mitochondrial energy metabolism (Wikipedia). Cardiolipin biosynthesis occurs mainly in the mitochondria, but there also exists an alternative synthesis route for CDP-diacylglycerol that takes place in the endoplasmic reticulum. This second route may supplement this pathway. All membrane-localized enzymes are coloured dark green in the image. First, dihydroxyacetone phosphate (or glycerone phosphate) from glycolysis is used by the cytosolic enzyme glycerol-3-phosphate dehydrogenase [NAD(+)] to synthesize sn-glycerol 3-phosphate. Second, the mitochondrial outer membrane enzyme glycerol-3-phosphate acyltransferase esterifies an acyl-group to the sn-1 position of sn-glycerol 3-phosphate to form 1-acyl-sn-glycerol 3-phosphate (lysophosphatidic acid or LPA). Third, the enzyme 1-acyl-sn-glycerol-3-phosphate acyltransferase converts LPA into phosphatidic acid (PA or 1,2-diacyl-sn-glycerol 3-phosphate) by esterifying an acyl-group to the sn-2 position of the glycerol backbone. PA is then transferred to the inner mitochondrial membrane to continue cardiolipin synthesis. Fourth, magnesium-dependent phosphatidate cytidylyltransferase catalyzes the conversion of PA into CDP-diacylglycerol. Fifth, CDP-diacylglycerol--glycerol-3-phosphate 3-phosphatidyltransferase synthesizes phosphatidylglycerophosphate (PGP). Sixth, phosphatidylglycerophosphatase and protein-tyrosine phosphatase dephosphorylates PGP to form phosphatidylglycerol (PG). Last, cardiolipin synthase catalyzes the synthesis of cardiolipin by transferring a phosphatidyl group from a second CDP-diacylglycerol to PG. It requires a divalent metal cation cofactor.

## References
PMID 16678169, PMID 21173190, PMID 22409430, PMID 16460752, PMID 24549054, PMID 7772607, PMID 14702039, PMID 17974005